One subsystem of Bacteroides_thetaiotaomicron_VPI_5482.mat&Lactobacillus_plantarum_JDM1.mat (Aruldoss-Immanuel/Community_model), a genome-scale metabolic model of Bacteroides thetaiotaomicron: 1445 reactions and 207 genes (part 3 of 4).

reaction | equation | compartment | EC | gene rule | PMID
Adenosylcobalamin exchange | Adenosylcobalamin [e org1] ⇌ Adenosylcobalamin [community] | several | - | - | -
Beta-1,3-N,N-diacetylgalactosamine exchange | Beta-1,3-N,N-diacetylgalactosamine [e org1] ⇌ Beta-1,3-N,N-diacetylgalactosamine [community] | several | - | exchange_reaction_org1 | -
Beta-1,3-N-acetylglucosamine-N-acetylgalactosamine exchange | Beta-1,3-N-acetylglucosamine-N-acetylgalactosamine [e org1] ⇌ Beta-1,3-N-acetylglucosamine-N-acetylgalactosamine [community] | several | - | exchange_reaction_org1 | -
Beta-1,6-N-acetylglucosamine-N-acetylgalactosamine exchange | Beta-1,6-N-acetylglucosamine-N-acetylgalactosamine [e org1] ⇌ Beta-1,6-N-acetylglucosamine-N-acetylgalactosamine [community] | several | - | exchange_reaction_org1 | -
Amylopectin (900 glucose units) exchange | Amylopectin, 900 repeat units [e org1] ⇌ Amylopectin, 900 repeat units [community] | several | - | - | -
Amylose exchange | amylose (n=300 repeat units, alpha-1,4-glc) [e org1] ⇌ amylose (n=300 repeat units, alpha-1,4-glc) [community] | several | - | - | -
D-apiose exchange | D-Apiose (rare sugar in rhamnogalacturonan II) [e org1] ⇌ D-Apiose (rare sugar in rhamnogalacturonan II) [community] | several | - | - | -
L-Arabinose exchange | L-arabinose [e org1] ⇌ L-arabinose [community] | several | - | - | -
L-Arabinose exchange | L-arabinose [e org2] ⇌ L-arabinose [community] | several | - | - | -
Arabinan exchange | Arabinan, polymer of 1,5-a-L-linked arabinofuranose units substituted by 1,3 or 1,2 linked branches, MW ~ 15000 Da (REF: www.meg... <Preview truncated at 128 characters> [e org1] ⇌ Arabinan, polymer of 1,5-a-L-linked arabinofuranose units substituted by 1,3 or 1,2 linked branches, MW ~ 15000 Da (REF: www.meg... <Preview truncated at 128 characters> [community] | several | - | - | -
Larch arabinogalactan exchange | Larch arabinogalactan, gal/ara 6:1, small amount of glcur, MW ~ 116000 [e org1] ⇌ Larch arabinogalactan, gal/ara 6:1, small amount of glcur, MW ~ 116000 [community] | several | - | - | -
Arabinoxylan exchange | Arabinoxylan, 30 xyl_D, 18 arab_L, 3 gal, 3 glc_D [e org1] ⇌ Arabinoxylan, 30 xyl_D, 18 arab_L, 3 gal, 3 glc_D [community] | several | - | - | -
Arabinotriose exchange | Arabinotriose [e org1] ⇌ Arabinotriose [community] | several | - | - | -
L-Arginine exchange | L-argininium(1+) [e org1] ⇌ L-argininium(1+) [community] | several | - | - | -
Arsenobetaine exchange | Arsenobetaine [e org1] ⇌ Arsenobetaine [community] | several | - | - | -
exchange reaction for L-asparagine | L-asparagine [e org1] ⇌ L-asparagine [community] | several | - | - | -
exchange reaction for L-asparagine | L-asparagine [e org2] ⇌ L-asparagine [community] | several | - | - | -
Biotin exchange | Biotin [e org1] ⇌ Biotin [community] | several | - | - | -
Biotin exchange | Biotin [e org2] ⇌ Biotin [community] | several | - | - | -
Calcium exchange | calcium(2+) [e org1] ⇌ calcium(2+) [community] | several | - | - | -
Calcium exchange | calcium(2+) [e org2] ⇌ calcium(2+) [community] | several | - | - | -
Cob(I)alamin exchange | Cob(I)alamin [e org1] ⇌ Cob(I)alamin [community] | several | - | - | -
Cob(II)alamin exchange | Cob(II)alamin [e org1] ⇌ Cob(II)alamin [community] | several | - | - | -
Cadmium exchange | Cadmium [e org1] ⇌ Cadmium [community] | several | - | - | -
Cadmium exchange | Cadmium [e org2] ⇌ Cadmium [community] | several | - | - | -
Cys-Gly exchange | L-cysteinylglycine [e org1] ⇌ L-cysteinylglycine [community] | several | - | - | -
Cys-Gly exchange | L-cysteinylglycine [e org2] ⇌ L-cysteinylglycine [community] | several | - | - | -
exchange reaction for cholate | Cholate [e org1] ⇌ Cholate [community] | several | - | - | -
exchange reaction for cholate | Cholate [e org2] ⇌ Cholate [community] | several | - | - | -
Chitobiose exchange | N,N-diacetylchitobiose [e org1] ⇌ N,N-diacetylchitobiose [community] | several | - | - | -
Citrate exchange | Citrate [e org1] ⇌ Citrate [community] | several | - | - | -
Citrate exchange | Citrate [e org2] ⇌ Citrate [community] | several | - | - | -
exchange reaction for Chloride | Chloride [e org1] ⇌ Chloride [community] | several | - | - | -
exchange reaction for Chloride | Chloride [e org2] ⇌ Chloride [community] | several | - | - | -
CO2 exchange | CO2 [e org1] ⇌ CO2 [community] | several | - | - | -
Co2+ exchange | Co2+ [e org1] ⇌ Co2+ [community] | several | - | - | -
Co2+ exchange | Co2+ [e org2] ⇌ Co2+ [community] | several | - | - | -
Core2 (mucin O-glycan) exchange | Core 2 [e org1] ⇌ Core 2 [community] | several | - | exchange_reaction_org1 | -
released Core 2 exchange | released Core 2 [e org1] ⇌ released Core 2 [community] | several | - | exchange_reaction_org1 | -
Core3 (mucin O-glycan) exchange | Core 3 [e org1] ⇌ Core 3 [community] | several | - | exchange_reaction_org1 | -
Core4 (mucin O-glycan) exchange | Core 4 [e org1] ⇌ Core 4 [community] | several | - | exchange_reaction_org1 | -
released Core 4 exchange | released Core 4 [e org1] ⇌ released Core 4 [community] | several | - | exchange_reaction_org1 | -
Core 5 exchange | Core 5 [e org1] ⇌ Core 5 [community] | several | - | exchange_reaction_org1 | -
Core6 (mucin O-glycan) exchange | Core 6 [e org1] ⇌ Core 6 [community] | several | - | exchange_reaction_org1 | -
Core 7 exchange | Core 7 [e org1] ⇌ Core 7 [community] | several | - | - | -
Core 8 exchange | Core 8 [e org1] ⇌ Core 8 [community] | several | - | exchange_reaction_org1 | -
Chromate exchange | chromate [e org1] ⇌ chromate [community] | several | - | - | -
chondroitin sulfate A (GalNAc4S-GlcA) proteoglycan exchange | chondroitin sulfate A (GalNAc4S-GlcA) proteoglycan [e org1] ⇌ chondroitin sulfate A (GalNAc4S-GlcA) proteoglycan [community] | several | - | - | -
GalNAc4S-GlcA exchange | Dimer GalNAc4S-GlcA [e org1] ⇌ Dimer GalNAc4S-GlcA [community] | several | - | - | -
Chondroitin sulfate lyase AB degradation product exchange | Not degradable product CSABCPASE_A/B, Gal4S-Gal-Xyl-L-Ser-protein [e org1] ⇌ Not degradable product CSABCPASE_A/B, Gal4S-Gal-Xyl-L-Ser-protein [community] | several | - | - | -
chondroitin sulfate B / dermatan sulfate (IdoA2S-GalNAc4S) proteoglycan exchange | chondroitin sulfate B / dermatan sulfate (IdoA2S-GalNAc4S) proteoglycan [e org1] ⇌ chondroitin sulfate B / dermatan sulfate (IdoA2S-GalNAc4S) proteoglycan [community] | several | - | - | -
GalNAc4S-IdoA2S exchange | Dimer GalNAc4S-IdoA2S [e org1] ⇌ Dimer GalNAc4S-IdoA2S [community] | several | - | - | -
chondroitin sulfate C (GalNAc6S-GlcA) proteoglycan exchange | chondroitin sulfate C (GalNAc6S-GlcA) proteoglycan [e org1] ⇌ chondroitin sulfate C (GalNAc6S-GlcA) proteoglycan [community] | several | - | - | -
GalNAc6S-GlcA exchange | Dimer GalNAc6S-GlcA [e org1] ⇌ Dimer GalNAc6S-GlcA [community] | several | - | - | -
Chondroitin sulfate lyase C degradation product exchange | Not degradable product CSABCPASE_C, Gal6S-Gal-Xyl-L-Ser-protein [e org1] ⇌ Not degradable product CSABCPASE_C, Gal6S-Gal-Xyl-L-Ser-protein [community] | several | - | - | -
Crotonobetaine exchange | crotonobetaine [e org1] ⇌ crotonobetaine [community] | several | - | - | -
Cu2+ exchange | Cu2+ [e org1] ⇌ Cu2+ [community] | several | - | - | -
Cu2+ exchange | Cu2+ [e org2] ⇌ Cu2+ [community] | several | - | - | -
exchange reaction for L-cysteine | L-cysteine [e org1] ⇌ L-cysteine [community] | several | - | - | -
exchange reaction for L-cysteine | L-cysteine [e org2] ⇌ L-cysteine [community] | several | - | - | -
exchange reaction for Cytidine | Cytidine [e org1] ⇌ Cytidine [community] | several | - | - | -
exchange reaction for 2-deoxyadenosine | 2-deoxyadenosine [e org1] ⇌ 2-deoxyadenosine [community] | several | - | - | -
exchange reaction for Deoxycytidine | Deoxycytidine [e org1] ⇌ Deoxycytidine [community] | several | - | - | -
laurate exchange | laurate [e org1] ⇌ laurate [community] | several | - | - | -
laurate exchange | laurate [e org2] ⇌ laurate [community] | several | - | - | -
Dextran 40, (1,6-alpha-D-Glucan) exchange | Dextran 40, 1,6-alpha-D-Glucan [e org1] ⇌ Dextran 40, 1,6-alpha-D-Glucan [community] | several | - | - | -
exchange reaction for Deoxyguanosine | Deoxyguanosine [e org1] ⇌ Deoxyguanosine [community] | several | - | - | -
exchange reaction for Deoxyinosine | Deoxyinosine [e org1] ⇌ Deoxyinosine [community] | several | - | - | -
disialyl-T antigen exchange | disialyl-T antigen [e org1] ⇌ disialyl-T antigen [community] | several | - | exchange_reaction_org1 | -
released disialyl-T antigen exchange | released disialyl-T antigen [e org1] ⇌ released disialyl-T antigen [community] | several | - | exchange_reaction_org1 | -
exchange reaction for Deoxyuridine | Deoxyuridine [e org1] ⇌ Deoxyuridine [community] | several | - | - | -
F1alpha (mucin O-glycan) exchange | F1alpha [e org1] ⇌ F1alpha [community] | several | - | exchange_reaction_org1 | -
released F1alpha antigen exchange | released F1alpha antigen [e org1] ⇌ released F1alpha antigen [community] | several | - | exchange_reaction_org1 | -
EX_fe2(u) | Fe2+ [e org1] ⇌ Fe2+ [community] | several | - | - | -
EX_fe2(u) | Fe2+ [e org2] ⇌ Fe2+ [community] | several | - | - | -
Fe3+ exchange | Fe3+ [e org1] ⇌ Fe3+ [community] | several | - | - | -
Fe3+ exchange | Fe3+ [e org2] ⇌ Fe3+ [community] | several | - | - | -
Formate exchange | Formate [e org1] ⇌ Formate [community] | several | - | - | -
Formate exchange | Formate [e org2] ⇌ Formate [community] | several | - | - | -
exchange reaction for D-Fructose | D-Fructose [e org1] ⇌ D-Fructose [community] | several | - | - | -
exchange reaction for D-Fructose | D-Fructose [e org2] ⇌ D-Fructose [community] | several | - | - | -
L-Fucose exchange | L-fucose [e org1] ⇌ L-fucose [community] | several | - | exchange_reaction_org1 | -
exchange reaction for D-Galactose | D-Galactose [e org1] ⇌ D-Galactose [community] | several | - | exchange_reaction_org1 | -
exchange reaction for D-Galactose | D-Galactose [e org2] ⇌ D-Galactose [community] | several | - | - | -
Alpha-1,3-Galactose-N-acetylgalactosamine exchange | Alpha-1,3-Galactose-N-acetylgalactosamine [e org1] ⇌ Alpha-1,3-Galactose-N-acetylgalactosamine [community] | several | - | exchange_reaction_org1 | -
Beta-1,3-Galactose-N-acetylgalactosamine exchange | Beta-1,3-Galactose-N-acetylgalactosamine [e org1] ⇌ Beta-1,3-Galactose-N-acetylgalactosamine [community] | several | - | exchange_reaction_org1 | -
Galactitol exchange | galactitol [e org1] ⇌ galactitol [community] | several | - | - | -
Galactitol exchange | galactitol [e org2] ⇌ galactitol [community] | several | - | - | -
D-Galacturonate exchange | D-Galacturonate [e org1] ⇌ D-Galacturonate [community] | several | - | - | -
exchange reaction for D-Glucosamine | D-Glucosamine [e org1] ⇌ D-Glucosamine [community] | several | - | - | -
exchange reaction for D-Glucosamine | D-Glucosamine [e org2] ⇌ D-Glucosamine [community] | several | - | - | -
Glucosamine 2,6-sulfate exchange | Glucosamine 2,6-sulfate [e org1] ⇌ Glucosamine 2,6-sulfate [community] | several | - | - | -
gamma-butyrobetaine exchange | gamma-butyrobetaine [e org1] ⇌ gamma-butyrobetaine [community] | several | - | - | -
Glycolaldehyde exchange | glycolaldehyde [e org1] ⇌ glycolaldehyde [community] | several | - | - | -
Glycolaldehyde exchange | glycolaldehyde [e org2] ⇌ glycolaldehyde [community] | several | - | - | -
D-Glucose exchange | D-glucose [e org1] ⇌ D-glucose [community] | several | - | - | -
D-Glucose exchange | D-glucose [e org2] ⇌ D-glucose [community] | several | - | - | -
D-glucuronate exchange | D-glucuronate [e org1] ⇌ D-glucuronate [community] | several | - | - | -
L-Glutamate exchange | L-glutamate(1-) [e org1] ⇌ L-glutamate(1-) [community] | several | - | - | -
L-Glutamate exchange | L-glutamate(1-) [e org2] ⇌ L-glutamate(1-) [community] | several | - | - | -
Glycine betaine exchange | glycine betaine [e org1] ⇌ glycine betaine [community] | several | - | - | -
Glycine betaine exchange | glycine betaine [e org2] ⇌ glycine betaine [community] | several | - | - | -
glycogen, structure 2 (glycogenin-1,6-{7[1,4-Glc], 4[1,4-Glc]}) exchange | glycogen, structure 2 (glycogenin-1,6-{7[1,4-Glc], 4[1,4-Glc]}) [e org1] ⇌ glycogen, structure 2 (glycogenin-1,6-{7[1,4-Glc], 4[1,4-Glc]}) [community] | several | - | - | -
exchange reaction for glycogen, structure 4 (glycogenin-1,6-{2[1,4-Glc], [1,4-Glc]}) | glycogen, structure 4 (glycogenin-1,6-{2[1,4-Glc], [1,4-Glc]}) [e org1] ⇌ glycogen, structure 4 (glycogenin-1,6-{2[1,4-Glc], [1,4-Glc]}) [community] | several | - | - | -
exchange reaction for glycogen, structure 5 (glycogenin-2[1,4-Glc]) | glycogen, structure 5 (glycogenin-2[1,4-Glc]) [e org1] ⇌ glycogen, structure 5 (glycogenin-2[1,4-Glc]) [community] | several | - | - | -
gncore1 (mucin O-glycan) exchange | GlcNAc-alpha-1,4-Core 1 [e org1] ⇌ GlcNAc-alpha-1,4-Core 1 [community] | several | - | exchange_reaction_org1 | -
released GlcNAc-alpha-1,4-Core 1 exchange | released GlcNAc-alpha-1,4-Core 1 [e org1] ⇌ released GlcNAc-alpha-1,4-Core 1 [community] | several | - | exchange_reaction_org1 | -
GlcNAc-alpha-1,4-Core 2 exchange | GlcNAc-alpha-1,4-Core 2 [e org1] ⇌ GlcNAc-alpha-1,4-Core 2 [community] | several | - | exchange_reaction_org1 | -
released GlcNAc-alpha-1,4-Core 2 exchange | released GlcNAc-alpha-1,4-Core 2 [e org1] ⇌ released GlcNAc-alpha-1,4-Core 2 [community] | several | - | exchange_reaction_org1 | -
exchange reaction for Guanosine | Guanosine [e org1] ⇌ Guanosine [community] | several | - | - | -
exchange reaction for proton | H+ [e org1] ⇌ H+ [community] | several | - | exchange_reaction_org1 | -
H2 exchange | Hydrogen [e org1] ⇌ Hydrogen [community] | several | - | - | -
H2O exchange | H2O [e org1] ⇌ H2O [community] | several | - | exchange_reaction_org1 | -
Hydrogen sulfide exchange | Hydrogen sulfide [e org1] ⇌ Hydrogen sulfide [community] | several | - | - | -
hyaluronan exchange | hyaluronan [e org1] ⇌ hyaluronan [community] | several | - | - | -
hyaluronan degradation product 1 exchange | hyaluronan degradation product 1 [e org1] ⇌ hyaluronan degradation product 1 [community] | several | - | - | -
hyaluronan biosynthesis, precursor 1 exchange | hyaluronan biosynthesis, precursor 1 [e org1] ⇌ hyaluronan biosynthesis, precursor 1 [community] | several | - | - | -
Hexadecanoate (n-C16:0) exchange | Hexadecanoate (n-C16:0) [e org1] ⇌ Hexadecanoate (n-C16:0) [community] | several | - | - | -
Hexadecanoate (n-C16:0) exchange | Hexadecanoate (n-C16:0) [e org2] ⇌ Hexadecanoate (n-C16:0) [community] | several | - | - | -
Hg2+ exchange | Hg2+ [e org1] ⇌ Hg2+ [community] | several | - | - | -
Hg2+ exchange | Hg2+ [e org2] ⇌ Hg2+ [community] | several | - | - | -
Homogalacturonan exchange | Homogalacturonan, 100 galacturonate residues. Assumed to be methylated/ acetylated in every 5th residue. Citrus HG consists of 7... <Preview truncated at 128 characters> [e org1] ⇌ Homogalacturonan, 100 galacturonate residues. Assumed to be methylated/ acetylated in every 5th residue. Citrus HG consists of 7... <Preview truncated at 128 characters> [community] | several | - | - | -
heparan sulfate proteoglycan exchange | heparan sulfate proteoglycan [e org1] ⇌ heparan sulfate proteoglycan [community] | several | - | - | -
heparan sulfate proteoglycan degradation product 1 exchange | Product 1 HEPARL1_e, IdoA-GlcN2,6diS-GlcA-GlcN2,3,6triS [e org1] ⇌ Product 1 HEPARL1_e, IdoA-GlcN2,6diS-GlcA-GlcN2,3,6triS [community] | several | - | - | -
heparan sulfate proteoglycan degradation product 10 exchange | Product AS3TASE_HS2, GlcN2S-IdoA-GlcNAc-GlcA-Gal-Gal-Xyl-L-Ser (protein) [e org1] ⇌ Product AS3TASE_HS2, GlcN2S-IdoA-GlcNAc-GlcA-Gal-Gal-Xyl-L-Ser (protein) [community] | several | - | - | -
heparan sulfate proteoglycan degradation product 11 exchange | Product GAM2STASE_HS3, GlcN-IdoA-GlcNAc-GlcA-Gal-Gal-Xyl-L-Ser (protein) [e org1] ⇌ Product GAM2STASE_HS3, GlcN-IdoA-GlcNAc-GlcA-Gal-Gal-Xyl-L-Ser (protein) [community] | several | - | - | -
heparan sulfate proteoglycan degradation product 12 exchange | Product GLCNACASE_HS2, GlcA-GlcNAc-IdoA-Gal-Gal-Xyl-L-Ser (protein) [e org1] ⇌ Product GLCNACASE_HS2, GlcA-GlcNAc-IdoA-Gal-Gal-Xyl-L-Ser (protein) [community] | several | - | - | -
heparan sulfate proteoglycan degradation product 13 exchange | Product GLCAASE_HS, GlcNAc-IdoA-Gal-Gal-Xyl-L-Ser (protein) [e org1] ⇌ Product GLCAASE_HS, GlcNAc-IdoA-Gal-Gal-Xyl-L-Ser (protein) [community] | several | - | - | -
heparan sulfate proteoglycan degradation product 14 exchange | Product GLCNACASE_HS3, IdoA-Gal-Gal-Xyl-L-Ser (protein) [e org1] ⇌ Product GLCNACASE_HS3, IdoA-Gal-Gal-Xyl-L-Ser (protein) [community] | several | - | - | -
heparan sulfate proteoglycan degradation product 15 exchange | Product IDOURASE_HS3, Gal-Gal-Xyl-L-Ser (protein) [e org1] ⇌ Product IDOURASE_HS3, Gal-Gal-Xyl-L-Ser (protein) [community] | several | - | - | -
heparan sulfate proteoglycan degradation product 2 exchange | Product 2 HEPARL1_e, IdoA2S-GlcN2,6diS-IdoA2S-GlcNAc3S-GlcA-Gal-Gal-Xyl-L-Ser (protein) [e org1] ⇌ Product 2 HEPARL1_e, IdoA2S-GlcN2,6diS-IdoA2S-GlcNAc3S-GlcA-Gal-Gal-Xyl-L-Ser (protein) [community] | several | - | - | -
heparan sulfate proteoglycan degradation product 3 exchange | Product IDOURASE_HS1, GlcN2,6diS-GlcA-GlcN2,3,6triS [e org1] ⇌ Product IDOURASE_HS1, GlcN2,6diS-GlcA-GlcN2,3,6triS [community] | several | - | - | -
heparan sulfate proteoglycan degradation product 4 exchange | Product AS6TASE_HS1, GlcN2S-GlcA-GlcN2,3diS [e org1] ⇌ Product AS6TASE_HS1, GlcN2S-GlcA-GlcN2,3diS [community] | several | - | - | -
heparan sulfate proteoglycan degradation product 5 exchange | Product AS3TASE_HS1, GlcN2S-GlcA-GlcN2S [e org1] ⇌ Product AS3TASE_HS1, GlcN2S-GlcA-GlcN2S [community] | several | - | - | -
heparan sulfate proteoglycan degradation product 6 exchange | Product GAM2STASE_HS2, GlcN-GlcA-GlcN [e org1] ⇌ Product GAM2STASE_HS2, GlcN-GlcA-GlcN [community] | several | - | - | -
heparan sulfate proteoglycan degradation product 7 exchange | Product IS2TASE_HS1, IdoA-GlcN2,6diS-IdoA-GlcNAc3S-GlcA-Gal-Gal-Xyl-L-Ser (protein) [e org1] ⇌ Product IS2TASE_HS1, IdoA-GlcN2,6diS-IdoA-GlcNAc3S-GlcA-Gal-Gal-Xyl-L-Ser (protein) [community] | several | - | - | -
heparan sulfate proteoglycan degradation product 8 exchange | Product IDOURASE_HS2, GlcN2,6diS-IdoA-GlcNAc3S-GlcA-Gal-Gal-Xyl-L-Ser (protein) [e org1] ⇌ Product IDOURASE_HS2, GlcN2,6diS-IdoA-GlcNAc3S-GlcA-Gal-Gal-Xyl-L-Ser (protein) [community] | several | - | - | -
heparan sulfate proteoglycan degradation product 9 exchange | Product AS6TASE_HS2, GlcN2S-IdoA-GlcNAc3S-GlcA-Gal-Gal-Xyl-L-Ser (protein) [e org1] ⇌ Product AS6TASE_HS2, GlcN2S-IdoA-GlcNAc3S-GlcA-Gal-Gal-Xyl-L-Ser (protein) [community] | several | - | - | -
hspg_undegradable_rest exchange | Undegradable product GALASE_HS, Xyl-L-Ser (protein) [e org1] ⇌ Undegradable product GALASE_HS, Xyl-L-Ser (protein) [community] | several | - | - | -
Exchange of L-iduronate | L-iduronate [e org1] ⇌ L-iduronate [community] | several | - | - | -
Indole-3-acetate exchange | indole-3-acetate [e org1] ⇌ indole-3-acetate [community] | several | - | - | -
Indole-3-acetate exchange | indole-3-acetate [e org2] ⇌ indole-3-acetate [community] | several | - | - | -
Indole exchange | Indole [e org1] ⇌ Indole [community] | several | - | - | -
Inosine exchange | Inosine [e org1] ⇌ Inosine [community] | several | - | - | -
Inulin exchange | Chicory inulin, 30 monosaccharide units (29 fru, 1 glc) on average [e org1] ⇌ Chicory inulin, 30 monosaccharide units (29 fru, 1 glc) on average [community] | several | - | - | -
Isobutyrate exchange | Isobutyrate, 2-Methylpropanoate [e org1] ⇌ Isobutyrate, 2-Methylpropanoate [community] | several | - | - | -
Isocaproate exchange | Isocaproate [e org1] ⇌ Isocaproate [community] | several | - | - | -
Isovalerate exchange | Isovalerate, 3-Methylbutanoate [e org1] ⇌ Isovalerate, 3-Methylbutanoate [community] | several | - | - | -
K+ exchange | potassium [e org1] ⇌ potassium [community] | several | - | - | -
K+ exchange | potassium [e org2] ⇌ potassium [community] | several | - | - | -
3-Deoxy-D-manno-2-octulosonate exchange | 3-Deoxy-D-manno-2-octulosonate [e org1] ⇌ 3-Deoxy-D-manno-2-octulosonate [community] | several | - | - | -
Kestose exchange | Kestose (2 fru, 1 glc inulin-type fructo-oligosaccharide) [e org1] ⇌ Kestose (2 fru, 1 glc inulin-type fructo-oligosaccharide) [community] | several | - | - | -
Kestose exchange | Kestose (2 fru, 1 glc inulin-type fructo-oligosaccharide) [e org2] ⇌ Kestose (2 fru, 1 glc inulin-type fructo-oligosaccharide) [community] | several | - | - | -
Kestopentaose exchange | Kestopentaose (4 fru, 1 glc inulin-type fructo-oligosaccharide) [e org1] ⇌ Kestopentaose (4 fru, 1 glc inulin-type fructo-oligosaccharide) [community] | several | - | - | -
Kestopentaose exchange | Kestopentaose (4 fru, 1 glc inulin-type fructo-oligosaccharide) [e org2] ⇌ Kestopentaose (4 fru, 1 glc inulin-type fructo-oligosaccharide) [community] | several | - | - | -
Kestotetraose exchange | Kestotetraose (3 fru, 1 glc inulin-type fructo-oligosaccharide) [e org1] ⇌ Kestotetraose (3 fru, 1 glc inulin-type fructo-oligosaccharide) [community] | several | - | - | -
Kestotetraose exchange | Kestotetraose (3 fru, 1 glc inulin-type fructo-oligosaccharide) [e org2] ⇌ Kestotetraose (3 fru, 1 glc inulin-type fructo-oligosaccharide) [community] | several | - | - | -
D-lactate exchange | (R)-lactate [e org1] ⇌ (R)-lactate [community] | several | - | - | -
D-lactate exchange | (R)-lactate [e org2] ⇌ (R)-lactate [community] | several | - | - | -
L-Lactate exchange | (S)-lactate [e org1] ⇌ (S)-lactate [community] | several | - | exchange_reaction_org1 | -
L-Lactate exchange | (S)-lactate [e org2] ⇌ (S)-lactate [community] | several | - | - | -
Lactose exchange | Lactose [e org1] ⇌ Lactose [community] | several | - | - | -
Lactose exchange | Lactose [e org2] ⇌ Lactose [community] | several | - | - | -
L-Leucine exchange | L-leucine [e org1] ⇌ L-leucine [community] | several | - | - | -
L-Leucine exchange | L-leucine [e org2] ⇌ L-leucine [community] | several | - | - | -
Levan exchange | Levan, 1000 fructose units [e org1] ⇌ Levan, 1000 fructose units [community] | several | - | - | -
Levanbiose exchange | Levanbiose [e org1] ⇌ Levanbiose [community] | several | - | - | -
Levantriose exchange | Levantriose [e org1] ⇌ Levantriose [community] | several | - | - | -
Levantetraose exchange | Levantetraose [e org1] ⇌ Levantetraose [community] | several | - | - | -
L-Lysine exchange | L-lysinium(1+) [e org1] ⇌ L-lysinium(1+) [community] | several | - | - | -
L-Lysine exchange | L-lysinium(1+) [e org2] ⇌ L-lysinium(1+) [community] | several | - | - | -
Maltose exchange | Maltose [e org1] ⇌ Maltose [community] | several | - | - | -
Maltose exchange | Maltose [e org2] ⇌ Maltose [community] | several | - | - | -
Maltotriose exchange | maltotriose [e org1] ⇌ maltotriose [community] | several | - | - | -
Maltotriose exchange | maltotriose [e org2] ⇌ maltotriose [community] | several | - | - | -
exchange reaction for D-Mannose | D-Mannose [e org1] ⇌ D-Mannose [community] | several | - | - | -
exchange reaction for D-Mannose | D-Mannose [e org2] ⇌ D-Mannose [community] | several | - | - | -
Yeast mannan exchange | Alpha-mannan, yeast, has a MW of about 25000 (PMID: 5461381), equals ~ 140 mannose units. ID according to iMM904 [e org1] ⇌ Alpha-mannan, yeast, has a MW of about 25000 (PMID: 5461381), equals ~ 140 mannose units. ID according to iMM904 [community] | several | - | - | -
Mannotriose exchange | mannotriose (beta-1,4) [e org1] ⇌ mannotriose (beta-1,4) [community] | several | - | - | -
Mannotriose exchange | mannotriose (beta-1,4) [e org2] ⇌ mannotriose (beta-1,4) [community] | several | - | - | -
Melibiose exchange | Melibiose [e org1] ⇌ Melibiose [community] | several | - | - | -
Melibiose exchange | Melibiose [e org2] ⇌ Melibiose [community] | several | - | - | -
methanol exchange | methanol [e org1] ⇌ methanol [community] | several | - | - | -
Mg exchange | magnesium [e org1] ⇌ magnesium [community] | several | - | - | -
Mg exchange | magnesium [e org2] ⇌ magnesium [community] | several | - | - | -
Mn2+ exchange | Mn2+ [e org1] ⇌ Mn2+ [community] | several | - | - | -
Mn2+ exchange | Mn2+ [e org2] ⇌ Mn2+ [community] | several | - | - | -
exchange reaction for Sodium | Sodium [e org1] ⇌ Sodium [community] | several | - | exchange_reaction_org1 | -
Nicotinate exchange | Nicotinate [e org1] ⇌ Nicotinate [community] | several | - | - | -
Nicotinate exchange | Nicotinate [e org2] ⇌ Nicotinate [community] | several | - | - | -
Ammonia exchange | Ammonium [e org1] ⇌ Ammonium [community] | several | - | - | -
Nitrite exchange | Nitrite [e org1] ⇌ Nitrite [community] | several | - | - | -
Nitrite exchange | Nitrite [e org2] ⇌ Nitrite [community] | several | - | - | -
exchange reaction for oxugen | O2 [e org1] ⇌ O2 [community] | several | - | - | -
echange reaction for octadecanoate (n-C18:0) | octadecanoate (n-C18:0) [e org1] ⇌ octadecanoate (n-C18:0) [community] | several | - | - | -
echange reaction for octadecanoate (n-C18:0) | octadecanoate (n-C18:0) [e org2] ⇌ octadecanoate (n-C18:0) [community] | several | - | - | -
Phenylacetic acid exchange | phenylacetate [e org1] ⇌ phenylacetate [community] | several | - | - | -
Lead exchange | Lead [e org1] ⇌ Lead [community] | several | - | - | -
Lead exchange | Lead [e org2] ⇌ Lead [community] | several | - | - | -
exchange reaction for pectins | pectins [e org1] ⇌ pectins [community] | several | - | - | -
Pectic galactan (potato) exchange | Pectic galactan (potato), gal: arab-L: rmn: galur = 78: 9: 4: 9 (www.megazyme.com). Assumed to consist of 100 sugars per macromo... <Preview truncated at 128 characters> [e org1] ⇌ Pectic galactan (potato), gal: arab-L: rmn: galur = 78: 9: 4: 9 (www.megazyme.com). Assumed to consist of 100 sugars per macromo... <Preview truncated at 128 characters> [community] | several | - | - | -
exchange reaction for L-phenylalanine | L-phenylalanine [e org1] ⇌ L-phenylalanine [community] | several | - | - | -
exchange reaction for L-phenylalanine | L-phenylalanine [e org2] ⇌ L-phenylalanine [community] | several | - | - | -
exchange reaction for heme | Protoheme [e org1] ⇌ Protoheme [community] | several | - | - | -
Phenol exchange | Phenol [e org1] ⇌ Phenol [community] | several | - | - | -
Phosphate exchange | phosphate [e org1] ⇌ phosphate [community] | several | - | - | -
Propionate exchange | propionate [e org1] ⇌ propionate [community] | several | - | - | -
exchange reaction for ppi | Diphosphate [e org1] ⇌ Diphosphate [community] | several | - | - | -
L-Proline exchange | L-proline [e org1] ⇌ L-proline [community] | several | - | - | -
L-Proline exchange | L-proline [e org2] ⇌ L-proline [community] | several | - | - | -
Exchange of 1,4-butanediammonium | Putrescine [e org1] ⇌ Putrescine [community] | several | - | - | -
Exchange of 1,4-butanediammonium | Putrescine [e org2] ⇌ Putrescine [community] | several | - | - | -
Pullulan exchange | pullulan (n=1200 repeat units, alpha-1,4 and alph-1,6 bounds) [e org1] ⇌ pullulan (n=1200 repeat units, alpha-1,4 and alph-1,6 bounds) [community] | several | - | - | -
exchange reaction for Pyridoxamine | Pyridoxamine [e org1] ⇌ Pyridoxamine [community] | several | - | 6666666.58896.peg.4456_org1 | -
exchange reaction for Pyridoxamine | Pyridoxamine [e org2] ⇌ Pyridoxamine [community] | several | - | - | -
exchange reaction for Pyridoxal | Pyridoxal [e org1] ⇌ Pyridoxal [community] | several | - | 6666666.58896.peg.4456_org1 | -
exchange reaction for Pyridoxal | Pyridoxal [e org2] ⇌ Pyridoxal [community] | several | - | - | -
exchange reaction for Pyridoxine | Pyridoxine [e org1] ⇌ Pyridoxine [community] | several | - | 6666666.58896.peg.4456_org1 | -
Ubiquinone-8 exchange | Ubiquinone-8 [e org1] ⇌ Ubiquinone-8 [community] | several | - | - | -
Raffinose exchange | Raffinose [e org1] ⇌ Raffinose [community] | several | - | - | -
Raffinose exchange | Raffinose [e org2] ⇌ Raffinose [community] | several | - | - | -
Rhamnogalacturonan I exchange | Potato rhamnogalacturonan I, MW assumed ~200000, 62 galur, 20 rmn, 12 gal, 3 arab-L, 1 xyl-D (www.megazyme.com, PMID: 16661590) [e org1] ⇌ Potato rhamnogalacturonan I, MW assumed ~200000, 62 galur, 20 rmn, 12 gal, 3 arab-L, 1 xyl-D (www.megazyme.com, PMID: 16661590) [community] | several | - | - | -
Rhamnogalacturonan II exchange | Wine rhamnogalacturonan II, MW ~ 5-10 kDa, 37% galur, 16% rmn, 3% fuc-L, 11% arab-L, 6% gal, 5% glcur, 4% 2omfuc, 3% 2omxyl, 6% ... <Preview truncated at 128 characters> [e org1] ⇌ Wine rhamnogalacturonan II, MW ~ 5-10 kDa, 37% galur, 16% rmn, 3% fuc-L, 11% arab-L, 6% gal, 5% glcur, 4% 2omfuc, 3% 2omxyl, 6% ... <Preview truncated at 128 characters> [community] | several | - | - | -
exchange reaction for ribose | D-ribose [e org1] ⇌ D-ribose [community] | several | - | - | -
exchange reaction for ribose | D-ribose [e org2] ⇌ D-ribose [community] | several | - | - | -
L-Rhamnose exchange | L-Rhamnose [e org1] ⇌ L-Rhamnose [community] | several | - | - | -
sT_antigen (mucin O-glycan) exchange | sialyl-T antigen [e org1] ⇌ sialyl-T antigen [community] | several | - | exchange_reaction_org1 | -
released sialyl-Tn antigen exchange | released sialyl-Tn antigen [e org1] ⇌ released sialyl-Tn antigen [community] | several | - | exchange_reaction_org1 | -
sialyl-Tn antigen exchange | sialyl-Tn antigen [e org1] ⇌ sialyl-Tn antigen [community] | several | - | exchange_reaction_org1 | -
exchange reaction for L-serine | L-serine [e org1] ⇌ L-serine [community] | several | - | - | -
exchange reaction for L-serine | L-serine [e org2] ⇌ L-serine [community] | several | - | - | -
Sulfate exchange | sulfate [e org1] ⇌ sulfate [community] | several | - | - | -
Sulfate exchange | sulfate [e org2] ⇌ sulfate [community] | several | - | - | -
Exchange of spermidine(3+) | Spermidine [e org1] ⇌ Spermidine [community] | several | - | - | -
Exchange of spermidine(3+) | Spermidine [e org2] ⇌ Spermidine [community] | several | - | - | -
starch, structure 1 (1,6-{7[1,4-Glc], 4[1,4-Glc]}) exchange | starch, structure 1 (1,6-{7[1,4-Glc], 4[1,4-Glc]}) [e org1] ⇌ starch, structure 1 (1,6-{7[1,4-Glc], 4[1,4-Glc]}) [community] | several | - | - | -
exchange reaction for starch, structure 2 (1,6-{2[1,4-Glc], [1,4-Glc]}) | starch, structure 2 (1,6-{2[1,4-Glc], [1,4-Glc]}) [e org1] ⇌ starch, structure 2 (1,6-{2[1,4-Glc], [1,4-Glc]}) [community] | several | - | - | -
Stachyose exchange | Stachyose [e org1] ⇌ Stachyose [community] | several | - | - | -
Stachyose exchange | Stachyose [e org2] ⇌ Stachyose [community] | several | - | - | -
Succinate exchange | Succinate [e org1] ⇌ Succinate [community] | several | - | - | -
Succinate exchange | Succinate [e org2] ⇌ Succinate [community] | several | - | - | -
Sucrose exchange | Sucrose [e org1] ⇌ Sucrose [community] | several | - | - | -
Sucrose exchange | Sucrose [e org2] ⇌ Sucrose [community] | several | - | - | -
L-Threonine exchange | L-threonine [e org1] ⇌ L-threonine [community] | several | - | - | -
L-Threonine exchange | L-threonine [e org2] ⇌ L-threonine [community] | several | - | - | -
Thymidine exchange | Thymidine [e org1] ⇌ Thymidine [community] | several | - | - | -
Trehalose exchange | Trehalose [e org1] ⇌ Trehalose [community] | several | - | - | -
Trehalose exchange | Trehalose [e org2] ⇌ Trehalose [community] | several | - | - | -
L-Tryptophan exchange | L-tryptophan [e org1] ⇌ L-tryptophan [community] | several | - | - | -
exchange reaction for tetradecanoate (n-C14:0) | tetradecanoate (n-C14:0) [e org1] ⇌ tetradecanoate (n-C14:0) [community] | several | - | - | -
exchange reaction for tetradecanoate (n-C14:0) | tetradecanoate (n-C14:0) [e org2] ⇌ tetradecanoate (n-C14:0) [community] | several | - | - | -
Uracil exchange | uracil [e org1] ⇌ uracil [community] | several | - | - | -
Uracil exchange | uracil [e org2] ⇌ uracil [community] | several | - | - | -
exchange reaction for Uridine | Uridine [e org1] ⇌ Uridine [community] | several | - | - | -
L-Valine exchange | L-valine [e org1] ⇌ L-valine [community] | several | - | - | -
L-Valine exchange | L-valine [e org2] ⇌ L-valine [community] | several | - | - | -
Ex_xan[e] | Xanthine [e org1] ⇌ Xanthine [community] | several | - | - | -
Ex_xan[e] | Xanthine [e org2] ⇌ Xanthine [community] | several | - | - | -
D-Xylose exchange | aldehydo-D-xylose [e org1] ⇌ aldehydo-D-xylose [community] | several | - | - | -
D-Xylose exchange | aldehydo-D-xylose [e org2] ⇌ aldehydo-D-xylose [community] | several | - | - | -
Zinc exchange | Zinc [e org1] ⇌ Zinc [community] | several | - | - | -
Zinc exchange | Zinc [e org2] ⇌ Zinc [community] | several | - | - | -
DNA replication | → DNA replication | c org1 | - | 6666666.58896.peg.945_org1 and 6666666.58896.peg.3664_org1 and 6666666.58896.peg.4189_org1 and 6666666.58896.peg.934_org1 and 6666666.58896.peg.2394_org1 and 6666666.58896.peg.1598_org1 and 6666666.58896.peg.4072_org1 and 6666666.58896.peg.3239_org1 and 6666666.58896.peg.3019_org1 and 6666666.58896.peg.2304_org1 and 6666666.58896.peg.1717_org1 and 6666666.58896.peg.691_org1 and 6666666.58896.peg.1451_org1 and 6666666.58896.peg.2943_org1 and 6666666.58896.peg.939_org1 and 6666666.58896.peg.3822_org1 | -
Protein biosynthesis | → Protein biosynthesis | c org1 | - | 6666666.58896.peg.2280_org1 and 6666666.58896.peg.2899_org1 and 6666666.58896.peg.2898_org1 and 6666666.58896.peg.2903_org1 and 6666666.58896.peg.2913_org1 and 6666666.58896.peg.2324_org1 and 6666666.58896.peg.3582_org1 and 6666666.58896.peg.2901_org1 and 6666666.58896.peg.2911_org1 and 6666666.58896.peg.2912_org1 and 6666666.58896.peg.1804_org1 and 6666666.58896.peg.4126_org1 and 6666666.58896.peg.444_org1 and 6666666.58896.peg.4118_org1 and (6666666.58896.peg.659_org1 or 6666666.58896.peg.4966_org1 or 6666666.58896.peg.4961_org1) and 6666666.58896.peg.4602_org1 and 6666666.58896.peg.2918_org1 and 6666666.58896.peg.2907_org1 and 6666666.58896.peg.3341_org1 and 6666666.58896.peg.4130_org1 and 6666666.58896.peg.2933_org1 and 6666666.58896.peg.2891_org1 and 6666666.58896.peg.1780_org1 and 6666666.58896.peg.3453_org1 and 6666666.58896.peg.1698_org1 and 6666666.58896.peg.2896_org1 and 6666666.58896.peg.4202_org1 and 6666666.58896.peg.917_org1 and 6666666.58896.peg.4128_org1 and 6666666.58896.peg.2910_org1 and 6666666.58896.peg.3957_org1 and 6666666.58896.peg.4129_org1 and 6666666.58896.peg.2924_org1 and 6666666.58896.peg.963_org1 and 6666666.58896.peg.446_org1 and 6666666.58896.peg.4087_org1 and 6666666.58896.peg.4600_org1 and 6666666.58896.peg.2892_org1 and 6666666.58896.peg.2914_org1 and 6666666.58896.peg.2325_org1 and (6666666.58896.peg.2906_org1 or 6666666.58896.peg.5_org1) and 6666666.58896.peg.2905_org1 and 6666666.58896.peg.852_org1 and 6666666.58896.peg.2919_org1 and 6666666.58896.peg.3129_org1 and 6666666.58896.peg.2909_org1 and 6666666.58896.peg.2904_org1 and 6666666.58896.peg.2900_org1 and 6666666.58896.peg.2897_org1 and 6666666.58896.peg.1964_org1 and 6666666.58896.peg.4255_org1 and 6666666.58896.peg.2939_org1 and 6666666.58896.peg.4642_org1 and 6666666.58896.peg.2925_org1 and 6666666.58896.peg.2902_org1 and 6666666.58896.peg.2977_org1 and 6666666.58896.peg.2915_org1 and 6666666.58896.peg.2908_org1 and 6666666.58896.peg.3665_org1 and 6666666.58896.peg.2890_org1 and 6666666.58896.peg.2323_org1 and 6666666.58896.peg.2923_org1 and 6666666.58896.peg.3021_org1 and 6666666.58896.peg.2916_org1 and 6666666.58896.peg.2664_org1 and 6666666.58896.peg.962_org1 and 6666666.58896.peg.1351_org1 and 6666666.58896.peg.2888_org1 and 6666666.58896.peg.4601_org1 | -

Subsystem: Exchange/demand reaction